Model Exported from COBRA Toolbox (hongzhonglu/yeast_GEM_multi_omics_analysis): Ubiquinone and other terpenoid-quinone biosynthesis
Organism: Saccharomyces cerevisiae S288C
5 reactions and 3 genes.

1. 3-hexaprenyl-4,5-dihydroxybenzoate hydroxylase
   3-hexaprenyl-4-hydroxybenzoic acid + 0.5 oxygen → 3-hexaprenyl-4,5-dihydroxybenzoic acid  (cytoplasm)
   Genes: YAH1 [YPL252C] or ARH1 [YDR376W]

2. 4-hydroxybenzoate formation
   4-hydroxybenzoyl-CoA + H2O → 4-hydroxybenzoate + coenzyme A + H+  (cytoplasm)

3. geranylgeranyltranstransferase
   geranylgeranyl diphosphate + isopentenyl diphosphate → diphosphate + pentaprenyl diphosphate  (cytoplasm)

4. chorismate pyruvate lyase
   chorismate → 4-hydroxybenzoate + pyruvate  (cytoplasm)

5. NADPH2:quinone oxidoreductase
   H+ + NADPH + 2 quinone ⇌ NADP(+) + 2 1,4-benzosemiquinone  (cytoplasm)
   Genes: ZTA1 [YBR046C]
   Note: added after new annotation (PR #142)

Genes: YAH1, ARH1, ZTA1